Nonribosomal peptide structures - Methanobrevibacter sp. AbM4
KEGG pathway meb01054
Organism: Methanobrevibacter sp. AbM4 (Prokaryotes > Archaea > Methanobacteriota > Methanobrevibacter)
Derived from the reference map by orthology, which does not show that the pathway is active here.
Class: Metabolism > Metabolism of terpenoids and polyketides

[Genes]
Abm4_0367: aspartate racemase Asp [K01779; EC 5.1.1.13]
